myo-inositol degradation I in an organism that the file does not name
Subsystem of combine_halo_meta100_iML1515_gap_fill_with_core_biomass_without_missing_genes (Halo-GEM), a genome-scale metabolic model of an organism that the file does not name. It holds 4 reactions and 4 genes.

1. scyllo-inosose dehydratase;myo-inosose-2 dehydratase (MYO-INOSOSE-2-DEHYDRATASE-RXN), EC 4.2.1.44
   scyllo-inosose => 3D-(3,5/4)-trihydroxycyclohexane-1,2-dione + H2O  (cytosol)
   Genes: g1506

2. 3D-(3,5/4)-trihydroxycyclohexane-1,2-dione hydrolase (RXN-14149), EC 3.7.1.22
   3D-(3,5/4)-trihydroxycyclohexane-1,2-dione + H2O => 5-deoxy-D-glucuronate + H+  (cytosol)
   Genes: g1507

3. 5-deoxy-D-glucuronate isomerase (RXN-14150), EC 5.3.1.30
   5-deoxy-D-glucuronate <=> 5-dehydro-2-deoxy-D-gluconate  (cytosol)
   Genes: g1515

4. 5-dehydro-2-deoxy-D-gluconate kinase;5-dehydro-2-deoxygluconokinase (5-DEHYDRO-2-DEOXYGLUCONOKINASE-RXN), EC 2.7.1.92
   ATP + 5-dehydro-2-deoxy-D-gluconate => ADP + 5-dehydro-2-deoxy-D-gluconate 6-phosphate + H+  (cytosol)
   Genes: g1508